One subsystem of AGORA2 Lachnoclostridium nov ERR2221158, a genome-scale metabolic model of Lachnoclostridium nov ERR2221158, version 2.01: 14 reactions and 5 genes.
Reactions are grouped by the subsystem they have in other AGORA2 strains.

1. Chorismate pyruvate lyase, EC 4.1.3.40
   chorismate => 4-hydroxybenzoate + Pyruvate  (cytoplasm)
   MetaNetX MNXR1161

2. Hydroxybenzoate octaprenyltransferase, EC 2.5.1.39
   4-hydroxybenzoate + all-trans-Octaprenyl diphosphate => 3-Octaprenyl-4-hydroxybenzoate + Diphosphate  (cytoplasm)
   MetaNetX MNXR55621

3. Octaprenyl-hydroxybenzoate decarboxylase, EC 4.1.1.-
   3-Octaprenyl-4-hydroxybenzoate + H+ => 2-Octaprenylphenol + CO2  (cytoplasm)
   Genes: ERR2221158.contigs.RAST.CDS.1405 or ERR2221158.contigs.RAST.CDS.1697 or ERR2221158.contigs.RAST.CDS.1403
   MetaNetX MNXR3978

4. 2-Octaprenylphenol hydroxylase (anaerobic)
   2-Octaprenylphenol + 2 ATP + 3 H2O + NAD+ => 2-Octaprenyl-6-hydroxyphenol + 2 ADP + 3 H+ + NADH + 2 phosphate  (cytoplasm)
   MetaNetX MNXR3981

5. 2-octaprenyl-6-hydroxyphenol methylase, EC 2.1.1.222, 2.1.1.64
   2-Octaprenyl-6-hydroxyphenol + S-Adenosyl-L-methionine => 2-Octaprenyl-6-methoxyphenol + S-Adenosyl-L-homocysteine + H+  (cytoplasm)
   MetaNetX MNXR3953

6. 2-octaprenyl-6-methoxyphenol hydroxylase (anaerobic), EC 1.14.13.-
   2-Octaprenyl-6-methoxyphenol + 2 ATP + 3 H2O + NAD+ => 2-Octaprenyl-6-methoxy-1,4-benzoquinol + 2 ADP + 3 H+ + NADH + 2 phosphate  (cytoplasm)

7. 2-Octaprenyl-6-methoxy-benzoquinol methylase, EC 2.1.1.201
   2-Octaprenyl-6-methoxy-1,4-benzoquinol + S-Adenosyl-L-methionine => 2-Octaprenyl-3-methyl-6-methoxy- 1,4-benzoquinol + S-Adenosyl-L-homocysteine + H+  (cytoplasm)
   MetaNetX MNXR69584

8. 2-Octaprenyl-3-methyl-6-methoxy-1,4-benzoquinol hydroxylase (anaerobic), EC 1.14.13.-
   2-Octaprenyl-3-methyl-6-methoxy- 1,4-benzoquinol + 2 ATP + 3 H2O + NAD+ => 2-Octaprenyl-3-methyl-5-hydroxy-6-methoxy-1,4-benzoquinol + 2 ADP + 3 H+ + NADH + 2 phosphate  (cytoplasm)
   MetaNetX MNXR69587

9. 3-Dimethylubiquinonol 3-methyltransferase, EC 2.1.1.64
   2-Octaprenyl-3-methyl-5-hydroxy-6-methoxy-1,4-benzoquinol + S-Adenosyl-L-methionine => S-Adenosyl-L-homocysteine + H+ + Ubiquinol-8  (cytoplasm)
   MetaNetX MNXR1632

10. S-adenosylmethione:2-demthylmenaquinone methyltransferase (menaquinone 7), reversed, EC 2.1.1.163
   S-Adenosyl-L-homocysteine + H+ + Menaquinone 7 => 2-Demethylmenaquinone 7 + S-Adenosyl-L-methionine  (cytoplasm)
   MetaNetX MNXR81103

11. 1,4-dihydroxy-2-naphthoate polyprenyltransferase, EC 2.5.1.74
   2-Demethylmenaquinone 7 + CO2 + NADH + Diphosphate => 1,4-Dihydroxy-2-naphthoate + all-trans-Heptaprenyl diphosphate + NAD+  (cytoplasm)
   MetaNetX MNXR79883

12. 1,4-dihydroxy-2-naphthoate octaprenyltransferase, EC 2.5.1.74
   1,4-Dihydroxy-2-naphthoate + H+ + all-trans-Octaprenyl diphosphate => 2-Demethylmenaquinol 8 + CO2 + Diphosphate  (cytoplasm)
   MetaNetX MNXR55224

13. S-adenosylmethione:2-demthylmenaquinone methyltransferase (menaquinone 8)
   2-Demethylmenaquinone 8 + S-Adenosyl-L-methionine => S-Adenosyl-L-homocysteine + H+ + Menaquinone 8  (cytoplasm)

14. 2-succinyl-5-enolpyruvyl-6-hydroxy-3-cyclohexene-1-carboxylic-acid synthase, EC 2.2.1.9
   2-Oxoglutarate + H+ + Isochorismate => 2-Succinyl-5-enolpyruvyl-6-hydroxy-3-cyclohexene-1-carboxylate + CO2  (cytoplasm)
   Genes: ERR2221158.contigs.RAST.CDS.2890 or ERR2221158.contigs.RAST.CDS.523
   MetaNetX MNXR57284

Genes: ERR2221158.contigs.RAST.CDS.1405, ERR2221158.contigs.RAST.CDS.1697, ERR2221158.contigs.RAST.CDS.1403, ERR2221158.contigs.RAST.CDS.2890, ERR2221158.contigs.RAST.CDS.523

Subsystem: Ubiquinone and other terpenoid-quinone biosynthesis